Path2Models BMID000000141585: Purine metabolism
Organism: Corynebacterium pseudotuberculosis 316
71 reactions and 60 genes.
The model assigns no subsystems; reactions are grouped by the KEGG pathway of their KEGG reaction, so a group may be only a fragment of its pathway. Arrows are two-way because the pipeline did not curate directions.

1. ATP:pyruvate 2-O-phosphotransferase (MNXR4545_i), EC 2.7.1.40
   pyruvate + ATP ⇌ H(+) + ADP + phosphoenolpyruvate  (intracellular)
   Genes: Cp316_1402 or Cp316_1628
   KEGG R00200

2. GTP:pyruvate 2-O-phosphotransferase (MNXR59149_i), EC 2.7.1.40
   H(+) + pyruvate + GTP ⇌ H(+) + GDP(2-) + phosphoenolpyruvate  (intracellular)
   Genes: Cp316_1402 or Cp316_1628
   KEGG R00430

3. 2'-Deoxyguanosine 5'-diphosphate:oxidized-thioredoxin 2'-oxidoreductase (MNXR55888_i), EC 1.17.4.1
   thioredoxin + GDP(2-) ⇌ thioredoxin disulfide + H2O + dGDP  (intracellular)
   Genes: Cp316_1723 or Cp316_1726 or Cp316_1778
   KEGG R02019

4. ATP:dGMP phosphotransferase (MNXR55214_i), EC 2.7.4.12, 2.7.4.8
   dGDP + ADP ⇌ ATP + dGMP(2-)  (intracellular)
   Genes: Cp316_1172
   KEGG R02090

5. 2'-Deoxyguanosine 5'-triphosphate diphosphohydrolase (MNXR3894_i), EC 3.5.4.25, 3.6.1.-, 3.6.1.19, 3.6.1.23, 3.6.1.55, 3.6.1.56
   H2O + dGTP(3-) ⇌ H(+) + diphosphate(3-) + dGMP(2-)  (intracellular)
   Genes: Cp316_0736 or Cp316_1702
   KEGG R01855

6. 5-phosphoribosylamine:diphosphate phospho-alpha-D-ribosyltransferase (glutamate-amidating) (MNXR55597_i), EC 2.4.2.14
   H2O + L-glutamine zwitterion + 5-phosphoribosyl diphosphate ⇌ diphosphate(3-) + 5-phosphonato-D-ribosylaminium(1-) + L-glutamate  (intracellular)
   Genes: Cp316_1775
   KEGG R01072

7. Xanthosine-5'-phosphate:L-glutamine amido-ligase (AMP-forming) (MNXR32727_i), EC 6.3.4.1, 6.3.5.2
   H2O + 5'-xanthylate(2-) + ATP + L-glutamine zwitterion ⇌ 2 H(+) + diphosphate(3-) + GMP(3-) + AMP + L-glutamate  (intracellular)
   Genes: Cp316_0449 or Cp316_1124
   KEGG R01231

8. 5'-Phosphoribosylformylglycinamide:L-glutamine amido-ligase (ADP-forming) (MNXR55855_i), EC 6.3.5.3
   H2O + ATP + L-glutamine zwitterion + N(2)-formyl-N(1)-(5-phospho-D-ribosyl)glycinamide(2-) ⇌ H(+) + 2-(Formamido)-N1-(5-prime-phosphoribosyl)acetamidine + ADP + L-glutamate + phosphate  (intracellular)
   Genes: Cp316_1780 or Cp316_1781 or Cp316_1782
   KEGG R04463

9. 2-(Formamido)-N1-(5-phosphoribosyl)acetamidine cyclo-ligase (ADP-forming) (MNXR55853_i), EC 6.3.3.1
   H(+) + ATP + 2-(Formamido)-N1-(5-prime-phosphoribosyl)acetamidine ⇌ H(+) + 5-amino-1-(5-phosphonato-D-ribosyl)imidazol-3-ium + ADP + phosphate  (intracellular)
   Genes: Cp316_1774
   KEGG R04208

10. 5-amino-1-(5-phospho-D-ribosyl)imidazole:carbon-dioxide ligase (ADP-forming) (MNXR590_i), EC 6.3.4.18
   2 H(+) + 5-carboxylatoamino-1-(5-O-phosphonato-D-ribosyl)imidazole(3-) + ADP + phosphate ⇌ ATP + 5-amino-1-(5-phosphonato-D-ribosyl)imidazol-3-ium + bicarbonate  (intracellular)
   Genes: Cp316_0513
   KEGG R07404

11. Xanthosine-5'-phosphate:ammonia ligase (AMP-forming) (MNXR2788_i), EC 6.3.4.1, 6.3.5.2
   2 H(+) + diphosphate(3-) + GMP(3-) + AMP ⇌ NH4(+) + 5'-xanthylate(2-) + ATP  (intracellular)
   Genes: Cp316_0449 or Cp316_1124
   KEGG R01230

12. Deoxyadenosine aminohydrolase (MNXR1403_i), EC 3.5.4.17, 3.5.4.4
   H(+) + H2O + 2'-deoxyadenosine ⇌ NH4(+) + 2'-deoxyinosine  (intracellular)
   Genes: Cp316_0488
   KEGG R02556

13. Deoxyinosine:orthophosphate ribosyltransferase (MNXR4527_i), EC 2.4.2.1, 2.4.2.4
   hypoxanthine + 2-deoxy-alpha-D-ribose 1-phosphate(2-) ⇌ phosphate + 2'-deoxyinosine  (intracellular)
   Genes: Cp316_0174
   KEGG R02748

14. Adenosine aminohydrolase (MNXR466_i), EC 3.5.4.4
   H(+) + H2O + adenosine ⇌ NH4(+) + inosine  (intracellular)
   Genes: Cp316_0488
   KEGG R01560

15. inosine:phosphate alpha-D-ribosyltransferase (MNXR4526_i), EC 2.4.2.1, 2.4.2.15, 2.4.2.44
   hypoxanthine + alpha-D-ribose 1-phosphate(2-) ⇌ inosine + phosphate  (intracellular)
   Genes: Cp316_0174
   KEGG R01863

16. Urea amidohydrolase (MNXR5297_i), EC 3.5.1.5
   2 H(+) + urea + H2O ⇌ CO(2) + 2 NH4(+)  (intracellular)
   Genes: Cp316_1977 or Cp316_1978 or Cp316_1979
   KEGG R00131

17. IMP:NAD+ oxidoreductase (MNXR3100_i), EC 1.1.1.205
   H(+) + NADH(2-) + 5'-xanthylate(2-) ⇌ IMP(2-) + H2O + NAD(+)  (intracellular)
   Genes: Cp316_0446 or Cp316_0447 or Cp316_1512
   KEGG R01130

18. IMP:L-aspartate ligase (GDP-forming) (MNXR54990_i), EC 6.3.4.4
   H(+) + IMP(2-) + L-aspartate(1-) + GTP ⇌ 2 H(+) + GDP(2-) + N(6)-(1,2-dicarboxylatoethyl)-AMP(4-) + phosphate  (intracellular)
   Genes: Cp316_1907
   KEGG R01135

19. N6-(1,2-dicarboxyethyl)AMP AMP-lyase (fumarate-forming) (MNXR514_i), EC 4.3.2.2
   AMP + fumarate(2-) ⇌ N(6)-(1,2-dicarboxylatoethyl)-AMP(4-)  (intracellular)
   Genes: Cp316_1787
   KEGG R01083

20. ATP:GMP phosphotransferase (MNXR55568_i), EC 2.7.4.8
   H(+) + GMP(3-) + ATP ⇌ GDP(2-) + ADP  (intracellular)
   Genes: Cp316_1172
   KEGG R00332

21. polyribonucleotide:phosphate guanylyltransferase (MNXR59154_i), EC 2.7.7.8
   A 3'-phosphopolynucleotide + phosphate ⇌ GDP(2-) + A 3'-phosphopolynucleotide  (intracellular)
   Genes: Cp316_1319
   KEGG R00439

22. polyribonucleotide:phosphate adenylyltransferase (MNXR59152_i), EC 2.7.7.8
   A 3'-phosphopolynucleotide + phosphate ⇌ A 3'-phosphopolynucleotide + ADP  (intracellular)
   Genes: Cp316_1319
   KEGG R00437

23. ATP:polynucleotide adenylyltransferase (MNXR59150_i), EC 2.7.7.19, 2.7.7.48, 2.7.7.6
   ATP + A 3'-phosphopolynucleotide ⇌ diphosphate(3-) + A 3'-phosphopolynucleotide  (intracellular)
   Genes: Cp316_0332 or Cp316_0333 or Cp316_0410 or Cp316_1171
   KEGG R00435

24. GTP:RNA guanylyltransferase (DNA-directed) (MNXR59156_i), EC 2.7.7.48, 2.7.7.6
   A 3'-phosphopolynucleotide + GTP ⇌ diphosphate(3-) + A 3'-phosphopolynucleotide  (intracellular)
   Genes: Cp316_0332 or Cp316_0333 or Cp316_0410 or Cp316_1171
   KEGG R00441

25. Deoxyadenosine 5'-triphosphate:DNA deoxynucleotidyltransferase (DNA-directed) (MNXR14582_i), EC 2.7.7.7
   diphosphate(3-) + DNA ⇌ dATP + DNA  (intracellular)
   Genes: Cp316_0003 or Cp316_0158 or Cp316_0170 or Cp316_0236 or Cp316_0898 or Cp316_0931 or Cp316_0972 or Cp316_1421 or Cp316_1429 or Cp316_1610
   KEGG R00375

26. 2'-Deoxyadenosine 5'-triphosphate:oxydized-thioredoxin 2'-oxidoreductase (MNXR4645_i), EC 1.17.4.2
   thioredoxin + ATP ⇌ thioredoxin disulfide + H2O + dATP  (intracellular)
   Genes: Cp316_0342
   KEGG R02014

27. ATP:dADP phosphotransferase (MNXR55765_i), EC 2.7.4.6
   ATP + dADP ⇌ dATP + ADP  (intracellular)
   Genes: Cp316_1628 or Cp316_1402
   KEGG R01137

28. dATP:pyruvate 2-O-phosphotransferase (MNXR59224_i), EC 2.7.1.40
   pyruvate + dATP ⇌ H(+) + dADP + phosphoenolpyruvate  (intracellular)
   Genes: Cp316_1402 or Cp316_1628
   KEGG R01138

29. 2'-Deoxyadenosine 5'-diphosphate:oxidized-thioredoxin 2'-oxidoreductase (MNXR55886_i), EC 1.17.4.1
   thioredoxin + ADP ⇌ thioredoxin disulfide + H2O + dADP  (intracellular)
   Genes: Cp316_1723 or Cp316_1726 or Cp316_1778
   KEGG R02017

30. ATP:dAMP phosphotransferase (MNXR55198_i), EC 2.7.4.11, 2.7.4.3
   dADP + ADP ⇌ ATP + dAMP  (intracellular)
   Genes: Cp316_0402
   KEGG R01547

31. 2'-Deoxyguanosine 5'-triphosphate:oxydized-thioredoxin 2'-oxidoreductase (MNXR4647_i), EC 1.17.4.2
   thioredoxin + GTP ⇌ thioredoxin disulfide + H2O + dGTP(3-)  (intracellular)
   Genes: Cp316_0342
   KEGG R02020

32. ATP:dGDP phosphotransferase (MNXR55762_i), EC 2.7.4.6
   H(+) + ATP + dGDP ⇌ dGTP(3-) + ADP  (intracellular)
   Genes: Cp316_1628 or Cp316_1402
   KEGG R01857

33. Deoxyguanosine 5'-triphosphate:DNA deoxynucleotidyltransferase (DNA-directed) (MNXR14583_i), EC 2.7.7.7
   diphosphate(3-) + DNA ⇌ dGTP(3-) + DNA  (intracellular)
   Genes: Cp316_0003 or Cp316_0158 or Cp316_0170 or Cp316_0236 or Cp316_0898 or Cp316_0931 or Cp316_0972 or Cp316_1421 or Cp316_1429 or Cp316_1610
   KEGG R00376

34. dGTP triphosphohydrolase (MNXR3905_i), EC 3.1.5.1
   H2O + dGTP(3-) ⇌ H(+) + triphosphate(4-) + 2'-deoxyguanosine  (intracellular)
   Genes: Cp316_1552
   KEGG R01856

35. Deoxyguanosine:orthophosphate ribosyltransferase (MNXR4525_i), EC 2.4.2.1, 2.4.2.4
   guanine + 2-deoxy-alpha-D-ribose 1-phosphate(2-) ⇌ 2'-deoxyguanosine + phosphate  (intracellular)
   Genes: Cp316_0174
   KEGG R01969

36. dGTP:pyruvate 2-O-phosphotransferase (MNXR59293_i), EC 2.7.1.40
   pyruvate + dGTP(3-) ⇌ H(+) + dGDP + phosphoenolpyruvate  (intracellular)
   Genes: Cp316_1402 or Cp316_1628
   KEGG R01858

37. AMP:diphosphate phospho-D-ribosyltransferase (MNXR54984_i), EC 2.4.2.7, 2.4.2.8
   adenine + 5-phosphoribosyl diphosphate ⇌ diphosphate(3-) + AMP  (intracellular)
   Genes: Cp316_1217
   KEGG R00190

38. IMP:diphosphate phospho-D-ribosyltransferase (MNXR55640_i), EC 2.4.2.8
   hypoxanthine + 5-phosphoribosyl diphosphate ⇌ diphosphate(3-) + IMP(2-)  (intracellular)
   Genes: Cp316_1848
   KEGG R01132

39. Inosine 5'-triphosphate pyrophosphohydrolase (MNXR3904_i), EC 3.6.1.-, 3.6.1.19, 3.6.1.8
   H2O + ITP(3-) ⇌ H(+) + diphosphate(3-) + IMP(2-)  (intracellular)
   Genes: Cp316_0736 or Cp316_1702
   KEGG R00720

40. IMP 1,2-hydrolase (decyclizing) (MNXR3099_i), EC 2.1.2.3, 3.5.4.10
   IMP(2-) + H2O ⇌ 5-formamido-1-(5-phospho-D-ribosyl)imidazole-4-carboxamide(2-)  (intracellular)
   Genes: Cp316_0668
   KEGG R01127

41. 10-Formyltetrahydrofolate:5'-phosphoribosyl-5-amino-4-imidazolecarboxamide formyltransferase (MNXR588_i), EC 2.1.2.3
   10-formyltetrahydrofolate(2-) + 5-amino-1-(5-phospho-D-ribosyl)imidazole-4-carboxamide(2-) ⇌ 5-formamido-1-(5-phospho-D-ribosyl)imidazole-4-carboxamide(2-) + (6S)-5,6,7,8-tetrahydrofolate  (intracellular)
   Genes: Cp316_0668 or Cp316_0667 or Cp316_1085 or Cp316_1894
   KEGG R04560

42. 5-formaminoimidazole-4-carboxamide-1-beta-D-ribofuranosyl 5'-monophosphate synthetase (MNXR589_i), EC 6.3.4.-
   ATP + 5-amino-1-(5-phospho-D-ribosyl)imidazole-4-carboxamide(2-) + formate ⇌ 5-formamido-1-(5-phospho-D-ribosyl)imidazole-4-carboxamide(2-) + ADP + phosphate  (intracellular)
   Genes: Cp316_0668
   KEGG R06975

43. 10-Formyltetrahydrofolate:5'-phosphoribosylglycinamide formyltransferase (MNXR2551_i), EC 2.1.2.2
   H(+) + N(2)-formyl-N(1)-(5-phospho-D-ribosyl)glycinamide(2-) + (6S)-5,6,7,8-tetrahydrofolate ⇌ 10-formyltetrahydrofolate(2-) + N(1)-(5-phospho-D-ribosyl)glycinamide(1-)  (intracellular)
   Genes: Cp316_0667 or Cp316_1894 or Cp316_0668 or Cp316_1085
   KEGG R04325

44. 5-Phospho-D-ribosylamine:glycine ligase (ADP-forming) (MNXR4421_i), EC 6.3.4.13
   H(+) + N(1)-(5-phospho-D-ribosyl)glycinamide(1-) + ADP + phosphate ⇌ glycine + ATP + 5-phosphonato-D-ribosylaminium(1-)  (intracellular)
   Genes: Cp316_1790
   KEGG R04144

45. 5'-Inosinate phosphoribohydrolase (MNXR56494_i), EC 3.2.2.12
   hypoxanthine + D-ribose 5-phosphate ⇌ IMP(2-) + H2O  (intracellular)
   Genes: Cp316_1848
   KEGG R01128

46. XMP:pyrophosphate phosphoribosyltransferase (MNXR56050_i), EC 2.4.2.22, 2.4.2.8
   9H-xanthine + 5-phosphoribosyl diphosphate ⇌ diphosphate(3-) + 5'-xanthylate(2-)  (intracellular)
   Genes: Cp316_1848
   KEGG R02142

47. GMP:diphosphate 5-phospho-alpha-D-ribosyltransferase (MNXR55611_i), EC 2.4.2.22, 2.4.2.7, 2.4.2.8
   guanine + 5-phosphoribosyl diphosphate ⇌ diphosphate(3-) + GMP(3-)  (intracellular)
   Genes: Cp316_1848 or Cp316_1217
   KEGG R01229

48. GTP diphosphohydrolase (diphosphate-forming) (MNXR3897_i), EC 3.5.4.25, 3.6.1.19, 3.6.1.55, 3.6.1.8, 3.6.1.9
   H2O + GTP ⇌ H(+) + diphosphate(3-) + GMP(3-)  (intracellular)
   Genes: Cp316_0736 or Cp316_1702
   KEGG R00426

49. XTP pyrophosphohydrolase (MNXR3896_i), EC 3.6.1.-, 3.6.1.19
   H(+) + diphosphate(3-) + 5'-xanthylate(2-) ⇌ XTP(3-) + H2O  (intracellular)
   Genes: Cp316_0736 or Cp316_1702
   KEGG R02720

50. 2'-Deoxyinosine-5'-triphosphate pyrophosphohydrolase (MNXR55792_i), EC 3.6.1.-, 3.6.1.19
   dITP + H2O ⇌ H(+) + diphosphate(3-) + dIMP  (intracellular)
   Genes: Cp316_0736 or Cp316_1702
   KEGG R03531

51. 1-(5'-Phosphoribosyl)-5-amino-4-imidazolecarboxamide:pyrophosphate phosphoribosyltransferase (MNXR54985_i), EC 2.4.2.7
   5-phosphoribosyl diphosphate + 5-amino-4-imidazolecarboxyamide ⇌ diphosphate(3-) + 5-amino-1-(5-phospho-D-ribosyl)imidazole-4-carboxamide(2-)  (intracellular)
   Genes: Cp316_1217
   KEGG R04378

52. 1-(5'-Phosphoribosyl)-5-amino-4-(N-succinocarboxamide)-imidazole AMP-lyase (MNXR515_i), EC 4.3.2.2
   (2S)-2-[5-amino-1-(5-O-phosphonato-beta-D-ribosyl)imidazole-4-carboxamido]succinate ⇌ 5-amino-1-(5-phospho-D-ribosyl)imidazole-4-carboxamide(2-) + fumarate(2-)  (intracellular)
   Genes: Cp316_1787
   KEGG R04559

53. ATP:GDP phosphotransferase (MNXR55757_i), EC 2.7.4.6, 2.7.4.8
   H(+) + GTP + ADP ⇌ ATP + GDP(2-)  (intracellular)
   Genes: Cp316_1628 or Cp316_1402
   KEGG R00330

54. ATP:D-ribose-5-phosphate diphosphotransferase (MNXR55861_i), EC 2.7.6.1
   H(+) + AMP + 5-phosphoribosyl diphosphate ⇌ ATP + D-ribose 5-phosphate  (intracellular)
   Genes: Cp316_0728
   KEGG R01049

55. D-Ribose 1,5-phosphomutase (MNXR55844_i), EC 5.4.2.2, 5.4.2.7
   alpha-D-ribose 1-phosphate(2-) ⇌ D-ribose 5-phosphate  (intracellular)
   Genes: Cp316_1741
   KEGG R01057

56. AMP phosphoribohydrolase (MNXR55044_i), EC 3.2.2.4
   adenine + D-ribose 5-phosphate ⇌ AMP + H2O  (intracellular)
   Genes: Cp316_0074
   KEGG R00182

57. ADP-ribose ribophosphohydrolase (MNXR54983_i), EC 3.6.1.-, 3.6.1.13, 3.6.1.21, 3.6.1.53
   H2O + ADP-D-ribose ⇌ 2 H(+) + AMP + D-ribose 5-phosphate  (intracellular)
   Genes: Cp316_1013
   KEGG R01054

58. 1-(5-Phosphoribosyl)-5-amino-4-carboxyimidazole:L-aspartate ligase (ADP-forming) (MNXR4425_i), EC 6.3.2.6
   H(+) + (2S)-2-[5-amino-1-(5-O-phosphonato-beta-D-ribosyl)imidazole-4-carboxamido]succinate + ADP + phosphate ⇌ ATP + L-aspartate(1-) + 5-amino-1-(5-phosphonato-D-ribosyl)imidazole-4-carboxylate  (intracellular)
   Genes: Cp316_1786
   KEGG R04591

59. 5-carboxyamino-1-(5-phospho-D-ribosyl)imidazole carboxymutase (MNXR591_i), EC 5.4.99.18
   5-amino-1-(5-phosphonato-D-ribosyl)imidazole-4-carboxylate ⇌ 5-carboxylatoamino-1-(5-O-phosphonato-D-ribosyl)imidazole(3-)  (intracellular)
   Genes: Cp316_0514
   KEGG R07405

60. ATP:ADP phosphatransferase (MNXR883_i), EC 2.4.2.12, 2.7.4.6, 3.6.4.10
   ATP + ADP ⇌ ATP + ADP  (intracellular)
   Genes: Cp316_1628 or Cp316_1402
   KEGG R00124

61. ATP:AMP phosphotransferase (MNXR479_i), EC 2.7.4.3
   AMP + ATP ⇌ 2 ADP  (intracellular)
   Genes: Cp316_0402
   KEGG R00127

62. ATP:IDP phosphotransferase (MNXR55766_i), EC 2.7.4.6
   H(+) + ATP + IDP ⇌ ITP(3-) + ADP  (intracellular)
   Genes: Cp316_1628
   KEGG R00722

63. Adenosine:phosphate alpha-D-ribosyltransferase (MNXR4522_i), EC 2.4.2.1, 2.4.2.28
   adenosine + phosphate ⇌ adenine + alpha-D-ribose 1-phosphate(2-)  (intracellular)
   Genes: Cp316_0174
   KEGG R01561

64. Deoxyadenosine:orthophosphate ribosyltransferase (MNXR4523_i), EC 2.4.2.1, 2.4.2.4
   adenine + 2-deoxy-alpha-D-ribose 1-phosphate(2-) ⇌ 2'-deoxyadenosine + phosphate  (intracellular)
   Genes: Cp316_0174
   KEGG R02557

65. Adenosine ribohydrolase (MNXR56080_i), EC 3.2.2.1, 3.2.2.7, 3.2.2.8
   H2O + adenosine ⇌ adenine + beta-D-ribose  (intracellular)
   Genes: Cp316_0174
   KEGG R01245

66. Xanthosine:orthophosphate ribosyltransferase (MNXR4528_i), EC 2.4.2.-, 2.4.2.1
   9H-xanthine + alpha-D-ribose 1-phosphate(2-) ⇌ xanthosine + phosphate  (intracellular)
   Genes: Cp316_0174
   KEGG R02297

67. guanosine:phosphate alpha-D-ribosyltransferase (MNXR4524_i), EC 2.4.2.1, 2.4.2.15
   guanine + alpha-D-ribose 1-phosphate(2-) ⇌ guanosine + phosphate  (intracellular)
   Genes: Cp316_0174
   KEGG R02147

68. guanosine 3'-diphosphate 5'-triphosphate 5'-phosphohydrolase (MNXR55609_i), EC 3.6.1.11, 3.6.1.40
   2 H(+) + guanosine 3',5'-bis(diphosphate) + phosphate ⇌ H(+) + guanosine 3'-diphosphate 5'-triphosphate + H2O  (intracellular)
   Genes: Cp316_0742
   KEGG R03409

69. ATP:GTP 3'-diphosphotransferase (MNXR55610_i), EC 2.7.6.5
   H(+) + AMP + guanosine 3'-diphosphate 5'-triphosphate ⇌ ATP + GTP  (intracellular)
   Genes: Cp316_1216
   KEGG R00429

70. ATP:dIDP phosphotransferase (MNXR55758_i), EC 2.7.4.6
   dIDP + ATP ⇌ dITP + ADP  (intracellular)
   Genes: Cp316_1628
   KEGG R03530

71. ATP:adenylylsulfate 3'-phosphotransferase (MNXR513_i), EC 2.7.1.25
   H(+) + 3'-phosphoadenosine-5'-phosphosulfate + ADP ⇌ adenosine 5'-phosphosulfate + ATP  (intracellular)
   Genes: Cp316_0655
   KEGG R00509